B_producta (DriesClose/Validation-PaRMMoSaHN): adeninyl adenosylcobamide biosynthesis from adenosylcobinamide-GDP
Organism: an organism or community that the file does not name
6 reactions and 2 genes.

- Nicotinate ribonucleotide + Dimethylbenzimidazole <=> H+ + Niacin + alpha-Ribazole 5'-phosphate in the cytosol. Nicotinate-nucleotide:dimethylbenzimidazole phospho-D-ribosyltransferase (EC 2.4.2.21), encoded by OCPOBL_05660.
- H2O + alpha-Ribazole 5'-phosphate => Phosphate + alpha-Ribazole in the cytosol. alpha-ribazole 5-phosphate phosphatase (EC 3.1.3.73), no gene assigned.
- alpha-Ribazole + Adenosylcobinamide-GDP <=> H+ + GMP + Calomide in the cytosol. Adenosylcobalamin 5'-phosphate synthase (EC 2.7.8.26), encoded by OCPOBL_05670.
- Nicotinate ribonucleotide + 5-hydroxybenzimidazole => H+ + Niacin + N1-(5-Phospho-alpha-D-ribosyl)-5-hydroxybenzimidazole in the cytosol. Nicotinate-nucleotide 5-hydroxybenzimidazole phosphoribosyltransferase (EC 2.4.2.21), encoded by OCPOBL_05660.
- Adenosylcobinamide-GDP + N1-(5-Phospho-alpha-D-ribosyl)-5-hydroxybenzimidazole => H+ + GMP + Coalpha-[alpha-(5-hydroxybenzimidazolyl)]-Cobeta-adenosylcobamide 5'-phosphate in the cytosol. adenosylcobinamide-GDP ribazoletransferase (EC 2.7.8.26), encoded by OCPOBL_05670.
- H2O + Coalpha-[alpha-(5-hydroxybenzimidazolyl)]-Cobeta-adenosylcobamide 5'-phosphate => Phosphate + Coalpha-[alpha-(5-hydroxybenzimidazolyl)]-Cobeta-adenosylcobamide in the cytosol. adenosylcobalamin/?-ribazole phosphatase (EC 3.1.3.73), no gene assigned.

Genes: OCPOBL_05660, OCPOBL_05670